1415775.6 (emmamglass/PATHGENN): Exchange and demand reactions
Organism: Clostridium baratii str. Sullivan
49 reactions.

Boundary reactions, extracellular, both ways: Citrulline; Ca2+; PAN; Co2+; Thyminose; Nitrite; Riboflavin; Nicotinamide; L-Histidine; Trithionate; BIOT; Pyridoxol; Fe2+; L-Proline; Thiamin; L-Tryptophan; Folate; Phosphate; Deoxyadenosine; L-Glutamate; K+; Cl-; L-Methionine; Mg; Na+; L-Phenylalanine; L-Leucine; Nitrate; L-Tyrosine; L-Valine; Mn2+; Deoxycytidine; H+; H2O; D-glucose-6-phosphate; Menaquinol 8; L-Alanine; L-Arginine; L-Asparagine; L-Aspartate; L-Cysteine; L-Glutamine; Glycine; L-Isoleucine; L-Lysine; L-Serine; L-Threonine; D-Glucose.

Boundary reactions, cytosol, leaves the system: Biomass.